One subsystem of 2702.333 (emmamglass/bacterialvaginosis_interactions), a genome-scale metabolic model of Gardnerella vaginalis: 16 reactions and 14 genes.
The model file names no subsystems; reactions are grouped by the subsystem or pathway that their identifiers have in BiGG, VMH, KEGG or MetaCyc, so a group may be only a fragment of its pathway.
Gene identifiers with a prefix, such as gva:HMPREF0424_0380, appear to be sequence matches in KEGG and can belong to other species.

1. ATP:shikimate 3-phosphotransferase, EC 2.7.1.71
   Shikimate + ATP ⇌ 3-phosphoshikimate + ADP + H+  (cytosol)
   Genes: gva:HMPREF0424_0380

2. 3-Phosphoshikimate 1-Carboxyvinyltransferase, EC 2.5.1.19
   Phosphoenolpyruvate + 3-phosphoshikimate → 5-O--1-Carboxyvinyl-3-phosphoshikimate + Phosphate  (cytosol)
   Genes: gva:HMPREF0424_0622

3. Chorismate Synthase, EC 4.2.3.5
   5-O--1-Carboxyvinyl-3-phosphoshikimate → Phosphate + Chorismate  (cytosol)
   Genes: gva:HMPREF0424_0379

4. Chorismate Mutase, EC 5.4.99.5
   Chorismate → Prephenate  (cytosol)
   Genes: gva:HMPREF0424_0113 or gva:HMPREF0424_0482

5. Prephenate Dehydratase, EC 4.2.1.51, 4.2.1.91
   Prephenate + H+ → H2O + CO2 + Phenylpyruvate  (cytosol)
   Genes: bbay:A4V04_08065 or gva:HMPREF0424_0482 or vfi:VF_1270

6. Prephenate Dehydrogenase, EC 1.3.1.12
   NAD + Prephenate → NADH + CO2 + p-hydroxyphenylpyruvate  (cytosol)
   Genes: gva:HMPREF0424_0483

7. Shikimate 5-Dehydrogenase, EC 1.1.1.25, 1.1.1.282
   NADP + Shikimate ⇌ 3-Dehydroshikimate + NADPH + H+  (cytosol)
   Genes: gva:HMPREF0424_0911 or ptp:RCA23_c30470

8. 3-DEHYDROQUINATE-DEHYDRATASE-RXN, EC 4.2.1.10
   5-Dehydroquinate ⇌ H2O + 3-Dehydroshikimate  (cytosol)
   Genes: gva:HMPREF0424_0381

9. Dahpsyn-Rxn.N, EC 2.5.1.54, 4.1.2.15
   D-Erythrose4-phosphate + H2O + Phosphoenolpyruvate → Phosphate + DAHP  (cytosol)
   Genes: gva:HMPREF0424_0218

10. 3-Dehydroquinate-Synthase-Rxn.D, EC 4.2.3.4
   DAHP → 5-Dehydroquinate + Phosphate  (cytosol)
   Genes: gva:HMPREF0424_0380

11. ANPRT, EC 2.4.2.18
   Anthranilate + PRPP → N-5-phosphoribosyl-anthranilate + PPi + H+  (cytosol)
   Genes: daa:AKL17_1428

12. N-(5-Phospho-beta-D-ribosyl)anthranilate ketol-isomerase, EC 5.3.1.24
   N-5-phosphoribosyl-anthranilate ⇌ 1-(2-carboxyphenylamino)-1-deoxyribulose 5-phosphate  (cytosol)

13. 1-(2-Carboxyphenylamino)-1-Deoxy-D-Ribulose-5-Phosphate Carboxy-Lyase(Cyclizing), EC 4.1.1.48
   1-(2-carboxyphenylamino)-1-deoxyribulose 5-phosphate + H+ → H2O + CO2 + Indoleglycerol phosphate  (cytosol)

14. (1S,2R)-1-C-(Indol-3-Yl)Glycerol 3-Phosphate D-Glyceraldehyde-3-Phosphate-Lyase, EC 4.1.2.8, 4.2.1.20
   Indoleglycerol phosphate ⇌ indol + Glyceraldehyde3-phosphate  (cytosol)
   Genes: gva:HMPREF0424_1349

15. L-Serine hydro-lyase (adding indoleglycerol-phosphate), EC 4.2.1.122, 4.2.1.20
   L-Serine + indol → L-Tryptophan + H2O  (cytosol)
   Genes: gva:HMPREF0424_1349

16. L-Arogenate hydro-lyase (decarboxylating), EC 4.2.1.51, 4.2.1.91
   Pretyrosine + H+ → H2O + CO2 + L-Phenylalanine  (cytosol)
   Genes: bbay:A4V04_08065 or gva:HMPREF0424_0482 or vfi:VF_1270

Genes: gva:HMPREF0424_0380, gva:HMPREF0424_0911, ptp:RCA23_c30470, gva:HMPREF0424_0381, gva:HMPREF0424_0218, gva:HMPREF0424_1349, gva:HMPREF0424_0622, daa:AKL17_1428, bbay:A4V04_08065, gva:HMPREF0424_0482, vfi:VF_1270, gva:HMPREF0424_0113, gva:HMPREF0424_0379, gva:HMPREF0424_0483

Subsystem: Phenylalanine, tyrosine and tryptophan biosynthesis